Cardiolipin Biosynthesis CL(16:1(9Z)/18:1(9Z)/16:1(9Z)/16:1(9Z)) (SMP0284363)

Organism: Mus musculus
Category: Metabolite Pathway / Metabolic

Description:
Cardiolipin (CL) is an important component of the inner mitochondrial membrane where it constitutes about 20% of the total lipid composition. It is essential for the optimal function of numerous enzymes that are involved in mitochondrial energy metabolism (Wikipedia). Cardiolipin biosynthesis occurs mainly in the mitochondria, but there also exists an alternative synthesis route for CDP-diacylglycerol that takes place in the endoplasmic reticulum. This second route may supplement this pathway. All membrane-localized enzymes are coloured dark green in the image. First, dihydroxyacetone phosphate (or glycerone phosphate) from glycolysis is used by the cytosolic enzyme glycerol-3-phosphate dehydrogenase [NAD(+)] to synthesize sn-glycerol 3-phosphate. Second, the mitochondrial outer membrane enzyme glycerol-3-phosphate acyltransferase esterifies an acyl-group to the sn-1 position of sn-glycerol 3-phosphate to form 1-acyl-sn-glycerol 3-phosphate (lysophosphatidic acid or LPA). Third, the enzyme 1-acyl-sn-glycerol-3-phosphate acyltransferase converts LPA into phosphatidic acid (PA or 1,2-diacyl-sn-glycerol 3-phosphate) by esterifying an acyl-group to the sn-2 position of the glycerol backbone. PA is then transferred to the inner mitochondrial membrane to continue cardiolipin synthesis. Fourth, magnesium-dependent phosphatidate cytidylyltransferase catalyzes the conversion of PA into CDP-diacylglycerol. Fifth, CDP-diacylglycerol--glycerol-3-phosphate 3-phosphatidyltransferase synthesizes phosphatidylglycerophosphate (PGP). Sixth, phosphatidylglycerophosphatase and protein-tyrosine phosphatase dephosphorylates PGP to form phosphatidylglycerol (PG). Last, cardiolipin synthase catalyzes the synthesis of cardiolipin by transferring a phosphatidyl group from a second CDP-diacylglycerol to PG. It requires a divalent metal cation cofactor.

Reactions among these elements:
1. Dihydroxyacetone phosphate + NADH => Glycerol 3-phosphate + NAD; catalysed by Glycerol-3-phosphate dehydrogenase [NAD(+)], cytoplasmic (Gpd1)
2. LysoPA(16:1(9Z)/0:0) + Oleoyl-CoA => PA(16:1(9Z)/18:1(9Z)) + Coenzyme A; catalysed by 1-Acyl-sn-glycerol-3-phosphate acyltransferase epsilon (Agpat5)
3. Cytidine triphosphate + PA(16:1(9Z)/18:1(9Z)) => Pyrophosphate + CDP-DG(16:1(9Z)/18:1(9Z)); catalysed by Phosphatidate cytidylyltransferase 2 (Cds2)
4. CDP-DG(16:1(9Z)/18:1(9Z)) + Glycerol 3-phosphate => PGP(16:1(9Z)/18:1(9Z)) + Cytidine monophosphate; catalysed by CDP-diacylglycerol--glycerol-3-phosphate 3-phosphatidyltransferase, mitochondrial (Pgs1)

Proteins:
Glycerol-3-phosphate dehydrogenase [NAD(+)], cytoplasmic (Gpd1, P13707); Glycerol-3-phosphate dehydrogenase [NAD(+)], cytoplasmic (Gpd1, Q5DTS5); 1-Acyl-sn-glycerol-3-phosphate acyltransferase epsilon (Agpat5, Q9D1E8); 1-acyl-sn-glycerol-3-phosphate acyltransferase epsilon (Agpat5, Q8CGN6); Phosphatidate cytidylyltransferase 2 (Cds2, Q99L43); Phosphatidate cytidylyltransferase 2 (Cds2, Q6NSU1); CDP-diacylglycerol--glycerol-3-phosphate 3-phosphatidyltransferase, mitochondrial (Pgs1, Q8BHF7); CDP-diacylglycerol--glycerol-3-phosphate 3-phosphatidyltransferase, mitochondrial (Pgs1, Q8R4R7); Phosphatidylglycerophosphatase and protein-tyrosine phosphatase 1 (Ptpmt1, Q66GT5); Phosphatidylglycerophosphatase and protein-tyrosine phosphatase 1 (Ptpmt1, Q9D622); Glycerol-3-phosphate acyltransferase; Cardiolipin synthase

Genes in the diagram:
Gpam, Crls1

Metabolites:
CDP-DG(16:1(9Z)/16:1(9Z)); CDP-DG(16:1(9Z)/18:1(9Z)); Coenzyme A; Cytidine monophosphate; Cytidine triphosphate; Dihydroxyacetone phosphate; Glycerol 3-phosphate; Hydrogen Ion; LysoPA(16:1(9Z)/0:0); NAD; NADH; Oleoyl-CoA; PA(16:1(9Z)/18:1(9Z)); PG(16:0/16:0); PGP(16:1(9Z)/18:1(9Z)); Phosphate; Pyrophosphate; Water

References:
PMID 3027100, PMID 3755721, PMID 3015943, PMID 1721057, PMID 16682971, PMID 16141072